Nucleotide Metabolism in an organism or community that the file does not name
Subsystem of ZS_bin_21_pep (JianfengLiu1/Biohydrogen_GEMs_iMeta), a genome-scale metabolic model of an organism or community that the file does not name. It holds 10 reactions and 5 genes.
The model file names no subsystems; reactions are grouped by the subsystem or pathway that their identifiers have in BiGG, VMH, KEGG or MetaCyc, so a group may be only a fragment of its pathway.

reaction | equation | compartment | EC | gene rule | PMID
ADK2: Adenylate kinase (Inorganic triphosphate) | AMP + Inorganic triphosphate <-> ADP + Diphosphate | cytosol | 2.7.4.3 | ZS_bin_21_GM000761 | -
ADK2_1: Adenylate kinase (Inorganic triphosphate) | AMP + Inorganic triphosphate <-> ADP + Diphosphate | cytosol | - | ZS_bin_21_GM000761 | -
ADPRDP_1: ADPribose diphosphatase | ADPribose + H2O -> AMP + Alpha-D-Ribose 5-phosphate + 2 H+ | cytosol | - | ZS_bin_21_GM000277 | -
CDDTPP: DTTP cytidine 5'-phosphotransferase | Cytidine + DTTP <-> CMP + DTDP + H+ | cytosol | - | - | -
NADKd: NAD kinase dTTP | DTTP + NAD+ <-> DTDP + NADP+ + H+ | cytosol | - | - | -
CTPS1: CTP synthase  NH3 | ATP + Ammonium + UTP -> ADP + CTP + 2 H+ + Phosphate | cytosol | 6.3.4.2 | ZS_bin_21_GM000559 | -
DURIPP_1: Deoxyuridine phosphorylase | Deoxyuridine + Phosphate <-> 2-Deoxy-D-ribose 1-phosphate + Uracil | cytosol | - | ZS_bin_21_GM000447 | -
PYNP1_1: Pyrimidine-nucleoside phosphorylase (cytosine) | Cytidine + Phosphate <-> Cytosine + Alpha-D-Ribose 1-phosphate | cytosol | - | ZS_bin_21_GM000447 | -
PYNP2r_1: Pyrimidine-nucleoside phosphorylase (uracil) | Phosphate + Uridine -> Alpha-D-Ribose 1-phosphate + Uracil | cytosol | - | ZS_bin_21_GM000447 | -
UUPP: ITP cytidine 5'-phosphotransferase | Cytidine + ITP -> CMP + IDP + H+ | cytosol | - | ZS_bin_21_GM000468 | -